Cardiolipin Biosynthesis CL(16:0/20:3(11Z,14Z,17Z)/18:4(6Z,9Z,12Z,15Z)/22:5(7Z,10Z,13Z,16Z,19Z)) (SMP0207279)

Organism: Homo sapiens
Category: Metabolite Pathway / Metabolic

Summary
Cardiolipin (CL) is an important component of the inner mitochondrial membrane where it constitutes about 20% of the total lipid composition. It is essential for the optimal function of numerous enzymes that are involved in mitochondrial energy metabolism (Wikipedia). Cardiolipin biosynthesis occurs mainly in the mitochondria, but there also exists an alternative synthesis route for CDP-diacylglycerol that takes place in the endoplasmic reticulum. This second route may supplement this pathway. All membrane-localized enzymes are coloured dark green in the image. First, dihydroxyacetone phosphate (or glycerone phosphate) from glycolysis is used by the cytosolic enzyme glycerol-3-phosphate dehydrogenase [NAD(+)] to synthesize sn-glycerol 3-phosphate. Second, the mitochondrial outer membrane enzyme glycerol-3-phosphate acyltransferase esterifies an acyl-group to the sn-1 position of sn-glycerol 3-phosphate to form 1-acyl-sn-glycerol 3-phosphate (lysophosphatidic acid or LPA). Third, the enzyme 1-acyl-sn-glycerol-3-phosphate acyltransferase converts LPA into phosphatidic acid (PA or 1,2-diacyl-sn-glycerol 3-phosphate) by esterifying an acyl-group to the sn-2 position of the glycerol backbone. PA is then transferred to the inner mitochondrial membrane to continue cardiolipin synthesis. Fourth, magnesium-dependent phosphatidate cytidylyltransferase catalyzes the conversion of PA into CDP-diacylglycerol. Fifth, CDP-diacylglycerol--glycerol-3-phosphate 3-phosphatidyltransferase synthesizes phosphatidylglycerophosphate (PGP). Sixth, phosphatidylglycerophosphatase and protein-tyrosine phosphatase dephosphorylates PGP to form phosphatidylglycerol (PG). Last, cardiolipin synthase catalyzes the synthesis of cardiolipin by transferring a phosphatidyl group from a second CDP-diacylglycerol to PG. It requires a divalent metal cation cofactor.

Proteins
Glycerol-3-phosphate dehydrogenase [NAD(+)], cytoplasmic (GPD1, P21695); 1-Acyl-sn-glycerol-3-phosphate acyltransferase epsilon (AGPAT5, Q9NUQ2); Phosphatidate cytidylyltransferase 2 (CDS2, O95674); CDP-diacylglycerol--glycerol-3-phosphate 3-phosphatidyltransferase, mitochondrial (PGS1, Q32NB8); Phosphatidylglycerophosphatase and protein-tyrosine phosphatase 1 (PTPMT1, Q8WUK0); Glycerol-3-phosphate acyltransferase

Genes in the diagram
GPAM

Metabolites
Coenzyme A; Cytidine monophosphate; Cytidine triphosphate; Dihydroxyacetone phosphate; Eicosatrienoyl-CoA; Glycerol 3-phosphate; Hydrogen Ion; LysoPA(16:0/0:0); NAD; NADH; PG(16:0/16:0); Phosphate; Pyrophosphate; Water

Reactions among these elements
1. Dihydroxyacetone phosphate + NADH => Glycerol 3-phosphate + NAD; enzyme: Glycerol-3-phosphate dehydrogenase [NAD(+)], cytoplasmic (GPD1)

References
PMID 16678169, PMID 21173190, PMID 22409430, PMID 16460752, PMID 24549054, PMID 7772607, PMID 14702039, PMID 17974005